Glycolysis / Gluconeogenesis in Mesorhizobium sp. LSHC432A00
Subsystem of 1287303.0 (lanl/friendlyNets), a genome-scale metabolic model of Mesorhizobium sp. LSHC432A00. It holds 19 reactions and 37 genes.
The model file names no subsystems; reactions are grouped by the subsystem or pathway that their identifiers have in BiGG, VMH, KEGG or MetaCyc, so a group may be only a fragment of its pathway.

- Oxaloacetate + ATP => CO2 + Phosphoenolpyruvate + ADP in the cytosol. ATP:oxaloacetate carboxy-lyase (transphosphorylating;phosphoenolpyruvate-forming) (EC 4.1.1.49), encoded by ESX36951.1.
- 2-Phospho-D-glycerate <=> H2O + Phosphoenolpyruvate in the cytosol. 2-phospho-D-glycerate hydro-lyase (phosphoenolpyruvate-forming) (EC 4.2.1.11), encoded by ESX33191.1.
- beta-D-Glucose 6-phosphate <=> D-fructose-6-phosphate in the cytosol. beta-D-Glucose 6-phosphate ketol-isomerase (EC 5.3.1.9), encoded by ESX37361.1.
- NAD + L-Lactate <=> NADH + Pyruvate + H+ in the cytosol. (S)-Lactate:NAD+ oxidoreductase (EC 1.1.1.27), encoded by ESX39095.1 or ESX33417.1 or ESX37630.1.
- ATP + Pyruvate => ADP + Phosphoenolpyruvate + H+ in the cytosol. ATP:pyruvate 2-O-phosphotransferase (EC 2.7.1.40), encoded by ESX33630.1.
- Pyruvate + TPP + H+ => CO2 + 2-Hydroxyethyl-ThPP in the cytosol. pyruvate:thiamin diphosphate acetaldehydetransferase (decarboxylating) (EC 1.2.4.1, 2.2.1.6, 4.1.1.1), encoded by (ESX35481.1 and ESX35482.1) or (ESX33193.1 and ESX33194.1).
- 2-Hydroxyethyl-ThPP + Lipoamide <=> S-Acetyldihydrolipoamide + TPP in the cytosol. 2-(alpha-Hydroxyethyl)thiamine diphosphate:lipoamide (EC 1.2.4.1), encoded by ESX33193.1 and ESX33194.1.
- Acetyl-CoA + Dihydrolipoamide <=> CoA + S-Acetyldihydrolipoamide in the cytosol. acetyl-CoA:enzyme N6-(dihydrolipoyl)lysine S-acetyltransferase (EC 2.3.1.12), encoded by ESX33195.1.
- 2-Phospho-D-glycerate <=> 3-Phosphoglycerate in the cytosol. 2-Phospho-D-glycerate 2,3-phosphomutase (EC 5.4.2.1, 5.4.2.11, 5.4.2.12), encoded by ESX30716.1.
- ATP + 3-Phosphoglycerate <=> ADP + 1,3-Bisphospho-D-glycerate in the cytosol. ATP:3-phospho-D-glycerate 1-phosphotransferase (EC 2.7.2.3), encoded by ESX33683.1.
- NAD + Phosphate + Glyceraldehyde3-phosphate <=> 1,3-Bisphospho-D-glycerate + NADH + H+ in the cytosol. D-Glyceraldehyde-3-phosphate:NAD+ oxidoreductase(phosphorylating) (EC 1.2.1.12, 1.2.1.59), encoded by ESX33685.1.
- NADPH + H+ + 1,3-Bisphospho-D-glycerate => NADP + Phosphate + Glyceraldehyde3-phosphate in the cytosol. D-Glyceraldehyde-3-phosphate:NADP+ oxidoreductase(phosphorylating) (EC 1.2.1.13, 1.2.1.59), encoded by ESX33685.1.
- Glyceraldehyde3-phosphate <=> Glycerone-phosphate in the cytosol. D-glyceraldehyde-3-phosphate aldose-ketose-isomerase (EC 5.3.1.1), encoded by ESX39834.1.
- Ethanol + NAD <=> NADH + H+ + Acetaldehyde in the cytosol. Ethanol:NAD+ oxidoreductase (EC 1.1.1.1, 1.1.1.71), encoded by ESX34937.1 or ESX39377.1 or ESX31139.1 or ESX31125.1 or ESX35308.1 or ESX33911.1 or ESX35278.1 or ESX34848.1.
- H2O + NAD + Acetaldehyde => NADH + Acetate + 2 H+ in the cytosol. Acetaldehyde:NAD+ oxidoreductase (EC 1.2.1.3, 1.2.1.5), encoded by ESX34834.1 or ESX34877.1 or ESX37091.1 or ESX38765.1.
- ATP + CoA + Acetate => PPi + AMP + Acetyl-CoA + H+ in the cytosol. Acetate:CoA ligase (AMP-forming) (EC 6.2.1.1), encoded by ESX36441.1 or ESX37271.1 or ESX34342.1.
- H2O + NADP + Acetaldehyde <=> NADPH + Acetate + 2 H+ in the cytosol. Acetaldehyde:NADP+ oxidoreductase (EC 1.2.1.3, 1.2.1.4, 1.2.1.5), encoded by ESX39203.1 or ESX37241.1 or ESX36829.1 or ESX39709.1.
- Glucose-1-phosphate <=> D-glucose-6-phosphate in the cytosol. alpha-D-Glucose 1-phosphate 1,6-phosphomutase (EC 5.4.2.2, 5.4.2.5), encoded by ESX36155.1.
- D-Glucose <=> beta-D-Glucose in the cytosol. D-glucose 1-epimerase (EC 5.1.3.3), encoded by ESX35300.1.

Genes: ESX36951.1, ESX33193.1, ESX33194.1, ESX33630.1, ESX33685.1, ESX34834.1, ESX34877.1, ESX37091.1, ESX38765.1, ESX37361.1, ESX39095.1, ESX33417.1, ESX37630.1, ESX39834.1, ESX33195.1, ESX33683.1, ESX30716.1, ESX34937.1, ESX39377.1, ESX31139.1, ESX31125.1, ESX35308.1, ESX33911.1, ESX35278.1, ESX34848.1, ESX35481.1, ESX35482.1, ESX33191.1, ESX36441.1, ESX37271.1, ESX34342.1, ESX36155.1, ESX39203.1, ESX37241.1, ESX36829.1, ESX39709.1, ESX35300.1